# Metabolic pathways - Pelosinus fermentans (part 3 of 7)
KEGG pathway pft01100
Organism: Pelosinus fermentans (Prokaryotes > Bacteria > other Bacillota > Pelosinus)
Derived from the reference map by orthology, which does not show that the pathway is active here.

## Lipoic acid biosynthesis, plants and bacteria, octanoyl-ACP => dihydrolipoyl-E2/H (module M00881, complete in this genome)
3. From the substrate of step 1: Octanoyl-[acp] <=> [Glycine cleavage system H]-N6-octanoyl-L-lysine. Octanoyl-[acp] + Glycine cleavage system H <=> [Glycine cleavage system H]-N6-octanoyl-L-lysine + Acyl-carrier protein (R12428, EC 2.3.1.181). Catalysed by lipoyl(octanoyl) transferase: JBW_00939; lipoyl(octanoyl) transferase: JBW_03284.
4. [Glycine cleavage system H]-N6-octanoyl-L-lysine <=> Dihydrolipoylprotein. [Glycine cleavage system H]-N6-octanoyl-L-lysine + [Fe-S] cluster scaffold protein carrying a [4Fe-4S]2+ cluster + 2 S-Adenosyl-L-methionine + 2 Reduced [2Fe-2S] ferredoxin + 8 H+ <=> Dihydrolipoylprotein + [Fe-S] cluster scaffold protein + 2 Hydrogen sulfide + 4 Fe2+ + 2 L-Methionine + 2 5'-Deoxyadenosine + 2 Oxidized [2Fe-2S] ferredoxin (R12424, EC 2.8.1.8). Catalysed by lipoyl synthase: JBW_00940, JBW_00960.

## Thiamine salvage pathway, HMP/HET => TMP (module M00899, complete in this genome)
1. 5-(2-Hydroxyethyl)-4-methylthiazole <=> 4-Methyl-5-(2-phosphooxyethyl)thiazole. ATP + 5-(2-Hydroxyethyl)-4-methylthiazole <=> ADP + 4-Methyl-5-(2-phosphooxyethyl)thiazole (R04448, EC 2.7.1.50). Catalysed by hydroxyethylthiazole kinase: JBW_01361.
2. New starting compound: 4-Amino-5-hydroxymethyl-2-methylpyrimidine <=> 4-Amino-2-methyl-5-(phosphooxymethyl)pyrimidine. ATP + 4-Amino-5-hydroxymethyl-2-methylpyrimidine <=> ADP + 4-Amino-2-methyl-5-(phosphooxymethyl)pyrimidine (R03471, EC 2.7.1.49). Catalysed by hydroxymethylpyrimidine/phosphomethylpyrimidine kinase: JBW_01359.
3. 4-Amino-2-methyl-5-(phosphooxymethyl)pyrimidine <=> 4-Amino-5-hydroxymethyl-2-methylpyrimidine diphosphate. ATP + 4-Amino-2-methyl-5-(phosphooxymethyl)pyrimidine <=> ADP + 4-Amino-5-hydroxymethyl-2-methylpyrimidine diphosphate (R04509, EC 2.7.4.7). Catalysed by hydroxymethylpyrimidine/phosphomethylpyrimidine kinase: JBW_01359.
4. 4-Amino-5-hydroxymethyl-2-methylpyrimidine diphosphate + 4-Methyl-5-(2-phosphooxyethyl)thiazole <=> Thiamin monophosphate. 4-Amino-5-hydroxymethyl-2-methylpyrimidine diphosphate + 4-Methyl-5-(2-phosphooxyethyl)thiazole <=> Diphosphate + Thiamin monophosphate (R03223, EC 2.5.1.3). Catalysed by thiamine-phosphate pyrophosphorylase: JBW_01362, JBW_02979.

## Phenylalanine biosynthesis, chorismate => phenylpyruvate => phenylalanine (module M00024, complete in this genome)
1. Chorismate <=> Prephenate (R01715, EC 5.4.99.5). Catalysed by chorismate mutase: JBW_01912; chorismate mutase: JBW_02377; 3-deoxy-7-phosphoheptulonate synthase / chorismate mutase: JBW_01677.
2. Prephenate <=> Phenylpyruvate. Prephenate <=> Phenylpyruvate + H2O + CO2 (R01373, EC 4.2.1.51). Catalysed by prephenate dehydratase: JBW_01812.
3. Phenylpyruvate <=> L-Phenylalanine. L-Phenylalanine + 2-Oxoglutarate <=> Phenylpyruvate + L-Glutamate (R00694, EC 2.6.1.57, 2.6.1.9). Catalysed by histidinol-phosphate aminotransferase: JBW_02913; aromatic-amino-acid transaminase: JBW_02842.

## Tyrosine biosynthesis, chorismate => HPP => tyrosine (module M00025, complete in this genome)
1. Chorismate <=> Prephenate. Reaction R01715 (JBW_01912, JBW_02377, JBW_01677), as in step 1 of module M00024.
2. Prephenate <=> 3-(4-Hydroxyphenyl)pyruvate. Prephenate + NAD+ <=> 3-(4-Hydroxyphenyl)pyruvate + CO2 + NADH + H+ (R01728, EC 1.3.1.12). Catalysed by prephenate dehydrogenase: JBW_02820.
3. 3-(4-Hydroxyphenyl)pyruvate <=> L-Tyrosine. L-Tyrosine + 2-Oxoglutarate <=> 3-(4-Hydroxyphenyl)pyruvate + L-Glutamate (R00734, EC 2.6.1.57, 2.6.1.9). Catalysed by histidinol-phosphate aminotransferase: JBW_02913; aromatic-amino-acid transaminase: JBW_02842.

## C10-C20 isoprenoid biosynthesis, bacteria (module M00364, complete in this genome)
1. Dimethylallyl diphosphate + Isopentenyl diphosphate <=> Geranyl diphosphate. Dimethylallyl diphosphate + Isopentenyl diphosphate <=> Diphosphate + Geranyl diphosphate (R01658, EC 2.5.1.1). Catalysed by geranylgeranyl diphosphate synthase, type II: JBW_02433.
2. Geranyl diphosphate + Isopentenyl diphosphate <=> trans,trans-Farnesyl diphosphate. Geranyl diphosphate + Isopentenyl diphosphate <=> Diphosphate + trans,trans-Farnesyl diphosphate (R02003, EC 2.5.1.10). Catalysed by geranylgeranyl diphosphate synthase, type II: JBW_02433.
3. trans,trans-Farnesyl diphosphate + Isopentenyl diphosphate <=> Geranylgeranyl diphosphate. trans,trans-Farnesyl diphosphate + Isopentenyl diphosphate <=> Diphosphate + Geranylgeranyl diphosphate (R02061, EC 2.5.1.29). Catalysed by geranylgeranyl diphosphate synthase, type II: JBW_02433.

## Proline biosynthesis, glutamate => proline (module M00015, complete in this genome)
1. L-Glutamate <=> L-Glutamyl 5-phosphate. ATP + L-Glutamate <=> ADP + L-Glutamyl 5-phosphate (R00239, EC 2.7.2.11). Catalysed by glutamate 5-kinase: JBW_01257, JBW_01748.
2. L-Glutamyl 5-phosphate <=> L-Glutamate 5-semialdehyde. L-Glutamate 5-semialdehyde + Orthophosphate + NADP+ <=> L-Glutamyl 5-phosphate + NADPH + H+ (R03313, EC 1.2.1.41). Catalysed by glutamate-5-semialdehyde dehydrogenase: JBW_01749.
3. L-Glutamate 5-semialdehyde <=> (S)-1-Pyrroline-5-carboxylate. L-Glutamate 5-semialdehyde <=> (S)-1-Pyrroline-5-carboxylate + H2O (R03314). Non-enzymatic.
4. (S)-1-Pyrroline-5-carboxylate <=> L-Proline. L-Proline + NADP+ <=> (S)-1-Pyrroline-5-carboxylate + NADPH + H+ (R01251, EC 1.5.1.2). Catalysed by pyrroline-5-carboxylate reductase: JBW_02053, JBW_03054.

## Dissimilatory nitrate reduction, nitrate => ammonia (module M00530, complete in this genome)
1. Nitrate <=> Nitrite. Nitrite + Acceptor + H2O <=> Nitrate + Reduced acceptor (R00798, EC 1.7.99.-). Catalysed by nitrate reductase / nitrite oxidoreductase, alpha subunit: JBW_02788; nitrate reductase / nitrite oxidoreductase, beta subunit: JBW_02787; nitrate reductase gamma subunit: JBW_02785. Alternatively: Nitrate + Hydroquinone <=> Nitrite + Quinone + H2O (R09497, EC 1.7.5.1). Catalysed by nitrate reductase / nitrite oxidoreductase, alpha subunit: JBW_02788; nitrate reductase / nitrite oxidoreductase, beta subunit: JBW_02787; nitrate reductase gamma subunit: JBW_02785.
2. Nitrite <=> Ammonia. Ammonia + 2 H2O + 6 Ferricytochrome c <=> Nitrite + 6 Ferrocytochrome c + 6 H+ (R05712, EC 1.7.2.2). Catalysed by nitrite reductase (cytochrome c-552): JBW_00801, JBW_02810; cytochrome c nitrite reductase small subunit: JBW_00800, JBW_02811.

## Phosphatidylethanolamine (PE) biosynthesis, PA => PS => PE (module M00093, complete in this genome)
1. Phosphatidate <=> CDP-diacylglycerol. CTP + Phosphatidate <=> Diphosphate + CDP-diacylglycerol (R01799, EC 2.7.7.41). Catalysed by phosphatidate cytidylyltransferase: JBW_02004.
2. CDP-diacylglycerol <=> Phosphatidylserine. CDP-diacylglycerol + L-Serine <=> CMP + Phosphatidylserine (R01800, EC 2.7.8.8). Catalysed by CDP-diacylglycerol---serine O-phosphatidyltransferase: JBW_02257.
3. Phosphatidylserine <=> Phosphatidylethanolamine. Phosphatidylserine <=> Phosphatidylethanolamine + CO2 (R02055, EC 4.1.1.65). Catalysed by phosphatidylserine decarboxylase: JBW_02256.

## Arginine biosynthesis, ornithine => arginine (module M00844, complete in this genome)
1. Carbamoyl phosphate + L-Ornithine <=> L-Citrulline. Carbamoyl phosphate + L-Ornithine <=> Orthophosphate + L-Citrulline (R01398, EC 2.1.3.3). Catalysed by ornithine carbamoyltransferase: JBW_02532, JBW_03830.
2. L-Citrulline + L-Aspartate <=> N-(L-Arginino)succinate. ATP + L-Citrulline + L-Aspartate <=> AMP + Diphosphate + N-(L-Arginino)succinate (R01954, EC 6.3.4.5). Catalysed by argininosuccinate synthase: JBW_03829.
3. N-(L-Arginino)succinate <=> L-Arginine + Fumarate. N-(L-Arginino)succinate <=> Fumarate + L-Arginine (R01086, EC 4.3.2.1). Catalysed by argininosuccinate lyase: JBW_03828.

## Heme biosynthesis, archaea, siroheme => heme (module M00847, complete in this genome)
1. Siroheme <=> 12,18-Didecarboxysiroheme. Siroheme <=> 12,18-Didecarboxysiroheme + 2 CO2 (R12000, EC 4.1.1.111). Catalysed by siroheme decarboxylase: JBW_01636, JBW_01637.
2. 12,18-Didecarboxysiroheme <=> Fe-coproporphyrin III (R12001). Catalysed by Fe-coproporphyrin III synthase: JBW_00469.
3. Fe-coproporphyrin III <=> Heme. Fe-coproporphyrin III + 2 S-Adenosyl-L-methionine <=> Heme + 2 CO2 + 2 5'-Deoxyadenosine + 2 L-Methionine (R12002, EC 1.3.98.6). Catalysed by AdoMet-dependent heme synthase: JBW_01904.

## GDP-Man biosynthesis, Man => GDP-Man (module M01015, complete in this genome)
1. D-Mannose <=> D-Mannose 6-phosphate. ATP + D-Mannose <=> ADP + D-Mannose 6-phosphate (R01326, EC 2.7.1.1). Catalysed by hexokinase: JBW_00035.
2. D-Mannose 6-phosphate <=> D-Mannose 1-phosphate (R01818, EC 5.4.2.8). Catalysed by phosphomannomutase: JBW_00695; phosphomannomutase / phosphoglucomutase: JBW_04424.
3. D-Mannose 1-phosphate <=> GDP-mannose. GTP + D-Mannose 1-phosphate <=> Diphosphate + GDP-mannose (R00885, EC 2.7.7.13). Catalysed by mannose-1-phosphate guanylyltransferase / mannose-6-phosphate isomerase: JBW_00155, JBW_00669, JBW_00694, JBW_04238.

## Cysteine biosynthesis, serine => cysteine (module M00021, complete in this genome)
1. L-Serine <=> O-Acetyl-L-serine. L-Serine + Acetyl-CoA <=> O-Acetyl-L-serine + CoA (R00586, EC 2.3.1.30). Catalysed by serine O-acetyltransferase: JBW_00056, JBW_03605, JBW_03909.
2. O-Acetyl-L-serine + Hydrogen sulfide <=> L-Cysteine. O-Acetyl-L-serine + Hydrogen sulfide <=> L-Cysteine + Acetate (R00897, EC 2.5.1.47). Catalysed by cysteine synthase: JBW_02928.

## Polyamine biosynthesis, arginine => ornithine => putrescine (module M00134, complete in this genome)
1. L-Arginine <=> L-Ornithine. L-Arginine + H2O <=> L-Ornithine + Urea (R00551, EC 3.5.3.1). Catalysed by arginase: JBW_04595.
2. L-Ornithine <=> Putrescine. L-Ornithine <=> Putrescine + CO2 (R00670, EC 4.1.1.17). Catalysed by ornithine decarboxylase: JBW_00478.

## Phosphate acetyltransferase-acetate kinase pathway, acetyl-CoA => acetate (module M00579, complete in this genome)
1. Acetyl-CoA <=> Acetyl phosphate. Acetyl-CoA + Orthophosphate <=> CoA + Acetyl phosphate (R00230, EC 2.3.1.8). Catalysed by phosphate acetyltransferase: JBW_00846; putative phosphotransacetylase: JBW_02269, JBW_03296.
2. Acetyl phosphate <=> Acetate. ATP + Acetate <=> ADP + Acetyl phosphate (R00315, EC 2.7.2.1). Catalysed by acetate kinase: JBW_02110.

## GDP-L-Fuc biosynthesis, GDP-Man => GDP-L-Fuc (module M01016, complete in this genome)
1. GDP-mannose <=> GDP-4-dehydro-6-deoxy-D-mannose. GDP-mannose <=> GDP-4-dehydro-6-deoxy-D-mannose + H2O (R00888, EC 4.2.1.47). Catalysed by GDPmannose 4,6-dehydratase: JBW_01751, JBW_01755.
2. GDP-4-dehydro-6-deoxy-D-mannose <=> GDP-L-fucose. GDP-L-fucose + NADP+ <=> GDP-4-dehydro-6-deoxy-D-mannose + NADPH + H+ (R05692, EC 1.1.1.271). Catalysed by GDP-L-fucose synthase: JBW_01752.

## UDP-ManNAcA biosynthesis, UDP-GlcNAc => UDP-ManNAcA (module M01014, complete in this genome)
1. UDP-N-acetyl-alpha-D-glucosamine <=> UDP-N-acetyl-D-mannosamine (R00420, EC 5.1.3.14). Catalysed by UDP-N-acetylglucosamine 2-epimerase (non-hydrolysing): JBW_00564, JBW_01603.
2. UDP-N-acetyl-D-mannosamine <=> UDP-N-acetyl-D-mannosaminouronate. UDP-N-acetyl-D-mannosamine + 2 NAD+ + H2O <=> UDP-N-acetyl-D-mannosaminouronate + 2 NADH + 2 H+ (R03317, EC 1.1.1.336). Catalysed by UDP-N-acetyl-D-mannosaminuronic acid dehydrogenase: JBW_03809.

## Citrate cycle (TCA cycle, Krebs cycle) (module M00009, partly present)
1. Acetyl-CoA + Oxaloacetate <=> Citrate. Reaction R00351. No gene is listed for this step.
2. Citrate <=> Isocitrate. Citrate <=> cis-Aconitate + H2O (R01325, EC 4.2.1.3). Catalysed by aconitate hydratase: JBW_01781, JBW_04283, JBW_04520. Then: Isocitrate <=> cis-Aconitate + H2O (R01900, EC 4.2.1.3). Catalysed by aconitate hydratase: JBW_01781, JBW_04283, JBW_04520. Alternatively: Citrate <=> Isocitrate (R01324, EC 4.2.1.3). Catalysed by aconitate hydratase: JBW_01781, JBW_04283, JBW_04520.
3. Isocitrate <=> 2-Oxoglutarate. Isocitrate + NADP+ <=> Oxalosuccinate + NADPH + H+ (R01899, EC 1.1.1.42). Catalysed by isocitrate dehydrogenase: JBW_01782. Then: Oxalosuccinate <=> 2-Oxoglutarate + CO2 (R00268, EC 1.1.1.42). Catalysed by isocitrate dehydrogenase: JBW_01782. Alternatively: Isocitrate + NADP+ <=> 2-Oxoglutarate + CO2 + NADPH + H+ (R00267, EC 1.1.1.42). Catalysed by isocitrate dehydrogenase: JBW_01782.
4. 2-Oxoglutarate + Enzyme N6-(lipoyl)lysine => [Dihydrolipoyllysine-residue succinyltransferase] S-succinyldihydrolipoyllysine. Reaction R00621 then R03316 or R01700. No gene is listed for this step.
5. [Dihydrolipoyllysine-residue succinyltransferase] S-succinyldihydrolipoyllysine => Succinyl-CoA + Enzyme N6-(dihydrolipoyl)lysine. Reaction R02570. No gene is listed for this step.
6. Enzyme N6-(dihydrolipoyl)lysine <=> Enzyme N6-(lipoyl)lysine. Reaction R07618 (JBW_00942, JBW_00959, JBW_03283), as in step 3 of module M00011.
* Alternative to steps 4-5: 2-Oxoglutarate <=> Succinyl-CoA. Reaction R01197 (JBW_01343, JBW_02679, JBW_03487, JBW_01344, JBW_02678, JBW_03488, JBW_01342, JBW_02680, JBW_01345, JBW_02677), as in the alternative to steps 1-2 of module M00011.
7. Succinyl-CoA <=> Succinate. Reaction R10343 (JBW_01693, JBW_01710), as in step 4 of module M00011.
8. Succinate <=> Fumarate. Reaction R02164 (JBW_01526, JBW_01527, JBW_01525), as in step 5 of module M00011.
9. Fumarate <=> (S)-Malate. Reaction R01082 (JBW_01523, JBW_01524, JBW_03457), as in step 6 of module M00011.
10. (S)-Malate <=> Oxaloacetate. Reaction R00342 (JBW_00783), as in step 7 of module M00011.

## De novo purine biosynthesis, PRPP + glutamine => IMP (module M00048, partly present)
1. 5-Phospho-alpha-D-ribose 1-diphosphate + L-Glutamine <=> 5-Phosphoribosylamine. 5-Phosphoribosylamine + Diphosphate + L-Glutamate <=> L-Glutamine + 5-Phospho-alpha-D-ribose 1-diphosphate + H2O (R01072, EC 2.4.2.14). Catalysed by amidophosphoribosyltransferase: JBW_02971.
2. 5-Phosphoribosylamine <=> 5'-Phosphoribosylglycinamide. ATP + 5-Phosphoribosylamine + Glycine <=> ADP + Orthophosphate + 5'-Phosphoribosylglycinamide (R04144, EC 6.3.4.13). Catalysed by phosphoribosylamine---glycine ligase: JBW_02967.
3. 5'-Phosphoribosylglycinamide <=> 5'-Phosphoribosyl-N-formylglycinamide. 10-Formyltetrahydrofolate + 5'-Phosphoribosylglycinamide <=> Tetrahydrofolate + 5'-Phosphoribosyl-N-formylglycinamide (R04325, EC 2.1.2.2). Catalysed by phosphoribosylglycinamide formyltransferase 1: JBW_02969.
4. 5'-Phosphoribosyl-N-formylglycinamide <=> 2-(Formamido)-N1-(5'-phosphoribosyl)acetamidine. ATP + 5'-Phosphoribosyl-N-formylglycinamide + L-Glutamine + H2O <=> ADP + Orthophosphate + 2-(Formamido)-N1-(5'-phosphoribosyl)acetamidine + L-Glutamate (R04463, EC 6.3.5.3). Catalysed by phosphoribosylformylglycinamidine synthase: JBW_04181.
5. 2-(Formamido)-N1-(5'-phosphoribosyl)acetamidine <=> Aminoimidazole ribotide. ATP + 2-(Formamido)-N1-(5'-phosphoribosyl)acetamidine <=> ADP + Orthophosphate + Aminoimidazole ribotide (R04208, EC 6.3.3.1). Catalysed by phosphoribosylformylglycinamidine cyclo-ligase: JBW_02970.
6. Aminoimidazole ribotide <=> 5-Carboxyamino-1-(5-phospho-D-ribosyl)imidazole. Reaction R07404. No gene is listed for this step.
7. 5-Carboxyamino-1-(5-phospho-D-ribosyl)imidazole <=> 1-(5-Phospho-D-ribosyl)-5-amino-4-imidazolecarboxylate (R07405, EC 5.4.99.18). Catalysed by 5-(carboxyamino)imidazole ribonucleotide mutase: JBW_02973.
8. 1-(5-Phospho-D-ribosyl)-5-amino-4-imidazolecarboxylate <=> 1-(5'-Phosphoribosyl)-5-amino-4-(N-succinocarboxamide)-imidazole. ATP + 1-(5-Phospho-D-ribosyl)-5-amino-4-imidazolecarboxylate + L-Aspartate <=> ADP + Orthophosphate + 1-(5'-Phosphoribosyl)-5-amino-4-(N-succinocarboxamide)-imidazole (R04591, EC 6.3.2.6). Catalysed by phosphoribosylaminoimidazole-succinocarboxamide synthase: JBW_02972.
9. 1-(5'-Phosphoribosyl)-5-amino-4-(N-succinocarboxamide)-imidazole <=> 1-(5'-Phosphoribosyl)-5-amino-4-imidazolecarboxamide. 1-(5'-Phosphoribosyl)-5-amino-4-(N-succinocarboxamide)-imidazole <=> Fumarate + 1-(5'-Phosphoribosyl)-5-amino-4-imidazolecarboxamide (R04559, EC 4.3.2.2). Catalysed by adenylosuccinate lyase: JBW_01849.
10. 1-(5'-Phosphoribosyl)-5-amino-4-imidazolecarboxamide <=> 1-(5'-Phosphoribosyl)-5-formamido-4-imidazolecarboxamide. 10-Formyltetrahydrofolate + 1-(5'-Phosphoribosyl)-5-amino-4-imidazolecarboxamide <=> Tetrahydrofolate + 1-(5'-Phosphoribosyl)-5-formamido-4-imidazolecarboxamide (R04560, EC 2.1.2.3). Catalysed by phosphoribosylaminoimidazolecarboxamide formyltransferase / IMP cyclohydrolase: JBW_02968.
11. 1-(5'-Phosphoribosyl)-5-formamido-4-imidazolecarboxamide <=> IMP. IMP + H2O <=> 1-(5'-Phosphoribosyl)-5-formamido-4-imidazolecarboxamide (R01127, EC 3.5.4.10). Catalysed by phosphoribosylaminoimidazolecarboxamide formyltransferase / IMP cyclohydrolase: JBW_02968.

## KDO2-lipid A biosynthesis, Raetz pathway, LpxL-LpxM type (module M00060, partly present)
1. UDP-N-acetyl-alpha-D-glucosamine <=> UDP-3-O-(3-hydroxytetradecanoyl)-N-acetylglucosamine. (3R)-3-Hydroxytetradecanoyl-[acyl-carrier protein] + UDP-N-acetyl-alpha-D-glucosamine <=> Acyl-carrier protein + UDP-3-O-(3-hydroxytetradecanoyl)-N-acetylglucosamine (R04567, EC 2.3.1.129). Catalysed by UDP-N-acetylglucosamine acyltransferase: JBW_00609, JBW_01172.
2. UDP-3-O-(3-hydroxytetradecanoyl)-N-acetylglucosamine <=> UDP-3-O-(3-hydroxytetradecanoyl)-D-glucosamine. UDP-3-O-(3-hydroxytetradecanoyl)-N-acetylglucosamine + H2O <=> UDP-3-O-(3-hydroxytetradecanoyl)-D-glucosamine + Acetate (R04587, EC 3.5.1.108). Catalysed by UDP-3-O-[3-hydroxymyristoyl] N-acetylglucosamine deacetylase: JBW_00607.
3. UDP-3-O-(3-hydroxytetradecanoyl)-D-glucosamine <=> UDP-2,3-bis(3-hydroxytetradecanoyl)glucosamine. UDP-3-O-(3-hydroxytetradecanoyl)-D-glucosamine + (3R)-3-Hydroxytetradecanoyl-[acyl-carrier protein] <=> UDP-2,3-bis(3-hydroxytetradecanoyl)glucosamine + Acyl-carrier protein (R04550, EC 2.3.1.191). Catalysed by UDP-3-O-[3-hydroxymyristoyl] glucosamine N-acyltransferase: JBW_00602.
4. UDP-2,3-bis(3-hydroxytetradecanoyl)glucosamine <=> Lipid X. UDP-2,3-bis(3-hydroxytetradecanoyl)glucosamine + H2O <=> UMP + Lipid X (R04549, EC 3.6.1.54). Catalysed by UDP-2,3-diacylglucosamine hydrolase: JBW_00610.
5. UDP-2,3-bis(3-hydroxytetradecanoyl)glucosamine + Lipid X <=> Lipid A disaccharide. UDP-2,3-bis(3-hydroxytetradecanoyl)glucosamine + Lipid X <=> UDP + Lipid A disaccharide (R04606, EC 2.4.1.182). Catalysed by lipid-A-disaccharide synthase: JBW_00611.
6. Lipid A disaccharide <=> 2,3,2'3'-Tetrakis(3-hydroxytetradecanoyl)-D-glucosaminyl-1,6-beta-D-glucosamine 1,4'-bisphosphate. ATP + Lipid A disaccharide <=> ADP + 2,3,2'3'-Tetrakis(3-hydroxytetradecanoyl)-D-glucosaminyl-1,6-beta-D-glucosamine 1,4'-bisphosphate (R04657, EC 2.7.1.130). Catalysed by tetraacyldisaccharide 4'-kinase: JBW_00614.
7. 2,3,2'3'-Tetrakis(3-hydroxytetradecanoyl)-D-glucosaminyl-1,6-beta-D-glucosamine 1,4'-bisphosphate <=> 3-Deoxy-D-manno-octulosonyl-lipid IV(A). 2,3,2'3'-Tetrakis(3-hydroxytetradecanoyl)-D-glucosaminyl-1,6-beta-D-glucosamine 1,4'-bisphosphate + CMP-3-deoxy-D-manno-octulosonate <=> 3-Deoxy-D-manno-octulosonyl-lipid IV(A) + CMP (R04658, EC 2.4.99.12). Catalysed by 3-deoxy-D-manno-octulosonic-acid transferase: JBW_00613.
8. 3-Deoxy-D-manno-octulosonyl-lipid IV(A) <=> KDO2-lipid IVA. 3-Deoxy-D-manno-octulosonyl-lipid IV(A) + CMP-3-deoxy-D-manno-octulosonate <=> KDO2-lipid IVA + CMP (R05074, EC 2.4.99.13). Catalysed by 3-deoxy-D-manno-octulosonic-acid transferase: JBW_00613.
9. KDO2-lipid IVA <=> Lauroyl-KDO2-lipid IV(A). Dodecanoyl-[acyl-carrier protein] + KDO2-lipid IVA <=> Lauroyl-KDO2-lipid IV(A) + Acyl-carrier protein (R05146, EC 2.3.1.241). Catalysed by Kdo2-lipid IVA lauroyltransferase/acyltransferase: JBW_00604.
10. Lauroyl-KDO2-lipid IV(A) <=> KDO2-lipid A. Reaction R05075. No gene is listed for this step.

## Riboflavin biosynthesis, plants and bacteria, GTP => riboflavin/FMN/FAD (module M00125, partly present)
1. GTP <=> 2,5-Diamino-6-(5-phospho-D-ribosylamino)pyrimidin-4(3H)-one. GTP + 4 H2O <=> Formate + 2,5-Diamino-6-(5-phospho-D-ribosylamino)pyrimidin-4(3H)-one + 2 Orthophosphate (R00425, EC 3.5.4.25). Catalysed by 3,4-dihydroxy 2-butanone 4-phosphate synthase / GTP cyclohydrolase II: JBW_02092.
2. 2,5-Diamino-6-(5-phospho-D-ribosylamino)pyrimidin-4(3H)-one <=> 5-Amino-6-(5'-phosphoribosylamino)uracil. 2,5-Diamino-6-(5-phospho-D-ribosylamino)pyrimidin-4(3H)-one + H2O <=> 5-Amino-6-(5'-phosphoribosylamino)uracil + Ammonia (R03459, EC 3.5.4.26). Catalysed by diaminohydroxyphosphoribosylaminopyrimidine deaminase / 5-amino-6-(5-phosphoribosylamino)uracil reductase: JBW_02090.
3. 5-Amino-6-(5'-phosphoribosylamino)uracil <=> 5-Amino-6-(5'-phospho-D-ribitylamino)uracil. 5-Amino-6-(5'-phospho-D-ribitylamino)uracil + NADP+ <=> 5-Amino-6-(5'-phosphoribosylamino)uracil + NADPH + H+ (R03458, EC 1.1.1.193). Catalysed by diaminohydroxyphosphoribosylaminopyrimidine deaminase / 5-amino-6-(5-phosphoribosylamino)uracil reductase: JBW_02090.
4. 5-Amino-6-(5'-phospho-D-ribitylamino)uracil <=> 5-Amino-6-(1-D-ribitylamino)uracil. Reaction R07280. No gene is listed for this step.
5. New starting compound: D-Ribulose 5-phosphate <=> L-3,4-Dihydroxybutan-2-one 4-phosphate. D-Ribulose 5-phosphate <=> L-3,4-Dihydroxybutan-2-one 4-phosphate + Formate (R07281, EC 4.1.99.12). Catalysed by 3,4-dihydroxy 2-butanone 4-phosphate synthase / GTP cyclohydrolase II: JBW_02092.
6. 5-Amino-6-(1-D-ribitylamino)uracil + L-3,4-Dihydroxybutan-2-one 4-phosphate <=> 6,7-Dimethyl-8-(D-ribityl)lumazine. 5-Amino-6-(1-D-ribitylamino)uracil + L-3,4-Dihydroxybutan-2-one 4-phosphate <=> 6,7-Dimethyl-8-(D-ribityl)lumazine + 2 H2O + Orthophosphate (R04457, EC 2.5.1.78). Catalysed by 6,7-dimethyl-8-ribityllumazine synthase: JBW_02093.
7. 6,7-Dimethyl-8-(D-ribityl)lumazine <=> Riboflavin. 2 6,7-Dimethyl-8-(D-ribityl)lumazine <=> Riboflavin + 5-Amino-6-(1-D-ribitylamino)uracil (R00066, EC 2.5.1.9). Catalysed by riboflavin synthase: JBW_02091.
8. Riboflavin <=> FMN. ATP + Riboflavin <=> ADP + FMN (R00549, EC 2.7.1.26). Catalysed by riboflavin kinase / FMN adenylyltransferase: JBW_02337.
9. FMN <=> FAD. ATP + FMN <=> Diphosphate + FAD (R00161, EC 2.7.7.2). Catalysed by riboflavin kinase / FMN adenylyltransferase: JBW_02337.

## Pimeloyl-ACP biosynthesis, BioC-BioH pathway, malonyl-ACP => pimeloyl-ACP (module M00572, partly present)
1. Malonyl-[acyl-carrier protein] <=> Malonyl-[acp] methyl ester. S-Adenosyl-L-methionine + Malonyl-[acyl-carrier protein] <=> S-Adenosyl-L-homocysteine + Malonyl-[acp] methyl ester (R09543, EC 2.1.1.197). Catalysed by malonyl-CoA O-methyltransferase: JBW_03070.
2. Malonyl-[acp] methyl ester <=> 3-Ketoglutaryl-[acp] methyl ester. Malonyl-[acp] methyl ester + Malonyl-[acyl-carrier protein] <=> 3-Ketoglutaryl-[acp] methyl ester + CO2 + Acyl-carrier protein (R10115, EC 2.3.1.179). Catalysed by 3-oxoacyl-[acyl-carrier-protein] synthase II: JBW_02121, JBW_03242.
3. 3-Ketoglutaryl-[acp] methyl ester <=> 3-Hydroxyglutaryl-[acp] methyl ester. 3-Ketoglutaryl-[acp] methyl ester + NADPH + H+ <=> 3-Hydroxyglutaryl-[acp] methyl ester + NADP+ (R10116, EC 1.1.1.100). Catalysed by 3-oxoacyl-[acyl-carrier protein] reductase: JBW_00742, JBW_02118.
4. 3-Hydroxyglutaryl-[acp] methyl ester <=> Enoylglutaryl-[acp] methyl ester. 3-Hydroxyglutaryl-[acp] methyl ester <=> Enoylglutaryl-[acp] methyl ester + H2O (R10117, EC 4.2.1.59). Catalysed by 3-hydroxyacyl-[acyl-carrier-protein] dehydratase: JBW_00608, JBW_01308.
5. Enoylglutaryl-[acp] methyl ester <=> Glutaryl-[acp] methyl ester. Reaction R10118. No gene is listed for this step.
6. Glutaryl-[acp] methyl ester <=> 3-Ketopimeloyl-[acp] methyl ester. Glutaryl-[acp] methyl ester + Malonyl-[acyl-carrier protein] <=> 3-Ketopimeloyl-[acp] methyl ester + CO2 + Acyl-carrier protein (R10119, EC 2.3.1.179). Catalysed by 3-oxoacyl-[acyl-carrier-protein] synthase II: JBW_02121, JBW_03242.
7. 3-Ketopimeloyl-[acp] methyl ester <=> 3-Hydroxypimeloyl-[acp] methyl ester. 3-Ketopimeloyl-[acp] methyl ester + NADPH + H+ <=> 3-Hydroxypimeloyl-[acp] methyl ester + NADP+ (R10120, EC 1.1.1.100). Catalysed by 3-oxoacyl-[acyl-carrier protein] reductase: JBW_00742, JBW_02118.
8. 3-Hydroxypimeloyl-[acp] methyl ester <=> Enoylpimeloyl-[acp] methyl ester. 3-Hydroxypimeloyl-[acp] methyl ester <=> Enoylpimeloyl-[acp] methyl ester + H2O (R10121, EC 4.2.1.59). Catalysed by 3-hydroxyacyl-[acyl-carrier-protein] dehydratase: JBW_00608, JBW_01308.
9. Enoylpimeloyl-[acp] methyl ester <=> Pimeloyl-[acyl-carrier protein] methyl ester. Reaction R10122. No gene is listed for this step.
10. Pimeloyl-[acyl-carrier protein] methyl ester <=> Pimeloyl-[acyl-carrier protein]. Pimeloyl-[acyl-carrier protein] methyl ester + H2O <=> Pimeloyl-[acyl-carrier protein] + Methanol (R09725, EC 3.1.1.85). Catalysed by pimeloyl-[acyl-carrier protein] methyl ester esterase: JBW_03071.

## Methionine salvage pathway (module M00034, partly present)
1. L-Methionine <=> S-Adenosyl-L-methionine. Orthophosphate + Diphosphate + S-Adenosyl-L-methionine <=> ATP + L-Methionine + H2O (R00177, EC 2.5.1.6). Catalysed by S-adenosylmethionine synthetase: JBW_01242, JBW_02075.
2. S-Adenosyl-L-methionine <=> S-Adenosylmethioninamine. S-Adenosyl-L-methionine + H+ <=> S-Adenosylmethioninamine + CO2 (R00178, EC 4.1.1.50). Catalysed by S-adenosylmethionine decarboxylase: JBW_03927, JBW_04183.
3. S-Adenosylmethioninamine <=> 5'-Methylthioadenosine. S-Adenosylmethioninamine + Putrescine <=> 5'-Methylthioadenosine + Spermidine (R01920, EC 2.5.1.16). Catalysed by spermidine synthase: JBW_01459.
4. 5'-Methylthioadenosine <=> 5-Methylthio-D-ribose. Reaction R01401. No gene is listed for this step.
5. 5-Methylthio-D-ribose <=> S-Methyl-5-thio-D-ribose 1-phosphate. Reaction R04143. No gene is listed for this step.
* Alternative to steps 4-5: 5'-Methylthioadenosine <=> S-Methyl-5-thio-D-ribose 1-phosphate. 5'-Methylthioadenosine + Orthophosphate <=> Adenine + S-Methyl-5-thio-D-ribose 1-phosphate (R01402, EC 2.4.2.28). Catalysed by purine-nucleoside/S-methyl-5'-thioadenosine phosphorylase / adenosine deaminase: JBW_02050.
6. S-Methyl-5-thio-D-ribose 1-phosphate <=> S-Methyl-5-thio-D-ribulose 1-phosphate (R04420, EC 5.3.1.23). Catalysed by methylthioribose-1-phosphate isomerase: JBW_02265.
7. S-Methyl-5-thio-D-ribulose 1-phosphate <=> 2,3-Diketo-5-methylthiopentyl-1-phosphate. Reaction R07392. No gene is listed for this step.
8. 2,3-Diketo-5-methylthiopentyl-1-phosphate <=> 2-Hydroxy-3-keto-5-methylthiopentenyl-1-phosphate. Reaction R07393. No gene is listed for this step.
9. 2-Hydroxy-3-keto-5-methylthiopentenyl-1-phosphate <=> 1,2-Dihydroxy-5-(methylthio)pent-1-en-3-one. 2-Hydroxy-3-keto-5-methylthiopentenyl-1-phosphate + H2O <=> 1,2-Dihydroxy-5-(methylthio)pent-1-en-3-one + Orthophosphate (R07394, EC 3.1.3.87). Catalysed by 2-hydroxy-3-keto-5-methylthiopentenyl-1-phosphate phosphatase: JBW_02584.
10. 1,2-Dihydroxy-5-(methylthio)pent-1-en-3-one <=> 4-Methylthio-2-oxobutanoic acid. Reaction R07364. No gene is listed for this step.
11. 4-Methylthio-2-oxobutanoic acid <=> L-Methionine. 4-Methylthio-2-oxobutanoic acid + L-Glutamate <=> L-Methionine + 2-Oxoglutarate (R07396, EC 2.6.1.57). Catalysed by aromatic-amino-acid transaminase: JBW_02842.

## Siroheme biosynthesis, glutamyl-tRNA => siroheme (module M00846, partly present)
1. L-Glutamyl-tRNA(Glu) <=> (S)-4-Amino-5-oxopentanoate. L-Glutamyl-tRNA(Glu) + NADPH + H+ <=> (S)-4-Amino-5-oxopentanoate + tRNA(Glu) + NADP+ (R04109, EC 1.2.1.70). Catalysed by glutamyl-tRNA reductase: JBW_04488.
2. (S)-4-Amino-5-oxopentanoate <=> 5-Aminolevulinate. 5-Aminolevulinate <=> (S)-4-Amino-5-oxopentanoate (R02272, EC 5.4.3.8). Catalysed by glutamate-1-semialdehyde 2,1-aminomutase: JBW_04484.
3. 5-Aminolevulinate <=> Porphobilinogen. 2 5-Aminolevulinate <=> Porphobilinogen + 2 H2O (R00036, EC 4.2.1.24). Catalysed by porphobilinogen synthase: JBW_04485.
4. Porphobilinogen <=> Hydroxymethylbilane. 4 Porphobilinogen + H2O <=> Hydroxymethylbilane + 4 Ammonia (R00084, EC 2.5.1.61). Catalysed by hydroxymethylbilane synthase: JBW_04487.
5. Hydroxymethylbilane <=> Uroporphyrinogen III. Hydroxymethylbilane <=> Uroporphyrinogen III + H2O (R03165, EC 4.2.1.75). Catalysed by uroporphyrinogen III methyltransferase / synthase: JBW_04486.
6. Uroporphyrinogen III <=> Precorrin 2. Reaction R03194 (JBW_04486), as in step 1 of module M00924.
7. Precorrin 2 <=> Sirohydrochlorin. Reaction R03947 (JBW_04489), as in step 2 of module M00924.
8. Sirohydrochlorin <=> Siroheme. Reaction R02864. No gene is listed for this step.

## Cobalamin biosynthesis, aerobic, uroporphyrinogen III => precorrin 2 => cobyrinate a,c-diamide (module M00925, partly present)
1. Uroporphyrinogen III <=> Precorrin 2. Reaction R03194 (JBW_04486), as in step 1 of module M00924.
2. Precorrin 2 <=> Precorrin 3A. S-Adenosyl-L-methionine + Precorrin 2 <=> S-Adenosyl-L-homocysteine + Precorrin 3A + H+ (R03948, EC 2.1.1.130). Catalysed by precorrin-2/cobalt-factor-2 C20-methyltransferase: JBW_03385.
3. Precorrin 3A <=> Precorrin 3B. Reaction R05217. No gene is listed for this step.
4. Precorrin 3B <=> Precorrin 4. S-Adenosyl-L-methionine + Precorrin 3B <=> S-Adenosyl-L-homocysteine + Precorrin 4 (R05180, EC 2.1.1.131). Catalysed by precorrin-3B C17-methyltransferase / cobalt-factor III methyltransferase: JBW_02357.
5. Precorrin 4 <=> Precorrin 5. S-Adenosyl-L-methionine + Precorrin 4 <=> S-Adenosyl-L-homocysteine + Precorrin 5 (R05181, EC 2.1.1.133). Catalysed by precorrin-4/cobalt-precorrin-4 C11-methyltransferase: JBW_02359.
6. Precorrin 5 <=> Precorrin 6X. Reaction R05219. No gene is listed for this step.
7. Precorrin 6X <=> Precorrin 6Y. Precorrin 6Y + NADP+ <=> Precorrin 6X + NADPH + H+ (R05150, EC 1.3.1.54). Catalysed by precorrin-6A/cobalt-precorrin-6A reductase: JBW_02356.
8. Precorrin 6Y <=> Precorrin 8X. Reaction R05149. No gene is listed for this step.
9. Precorrin 8X <=> Hydrogenobyrinate (R05177, EC 5.4.99.61). Catalysed by precorrin-8X/cobalt-precorrin-8 methylmutase: JBW_02355.
10. Hydrogenobyrinate <=> Hydrogenobyrinate a,c diamide. Hydrogenobyrinate + 2 L-Glutamine + 2 ATP + 2 H2O <=> Hydrogenobyrinate a,c diamide + 2 Orthophosphate + 2 L-Glutamate + 2 ADP (R05224, EC 6.3.5.9). Catalysed by cobyrinic acid a,c-diamide synthase: JBW_02354.
11. Hydrogenobyrinate a,c diamide <=> Cob(II)yrinate a,c diamide. Reaction R05227. No gene is listed for this step.

## PreQ1 biosynthesis, GTP => 7-Aminomethyl-7-deazaguanine (module M00988, partly present)
1. GTP <=> Formamidopyrimidine nucleoside triphosphate. Reaction R00428 (JBW_02367), as in step 1 of module M00126.
2. Formamidopyrimidine nucleoside triphosphate <=> 2,5-Diaminopyrimidine nucleoside triphosphate. Reaction R05046 (JBW_02367), as in step 2 of module M00126.
3. 2,5-Diaminopyrimidine nucleoside triphosphate <=> 2,5-Diamino-6-(5'-triphosphoryl-3',4'-trihydroxy-2'-oxopentyl)-amino-4-oxopyrimidine. Reaction R05048 (JBW_02367), as in step 3 of module M00126.
4. 2,5-Diamino-6-(5'-triphosphoryl-3',4'-trihydroxy-2'-oxopentyl)-amino-4-oxopyrimidine <=> 7,8-Dihydroneopterin 3'-triphosphate. Reaction R04639 (JBW_02367), as in step 4 of module M00126.
5. 7,8-Dihydroneopterin 3'-triphosphate <=> 6-Carboxy-5,6,7,8-tetrahydropterin. 7,8-Dihydroneopterin 3'-triphosphate + H2O <=> 6-Carboxy-5,6,7,8-tetrahydropterin + Acetaldehyde + Triphosphate (R09959, EC 4.1.2.50). Catalysed by 6-pyruvoyltetrahydropterin/6-carboxytetrahydropterin synthase: JBW_02259.
6. 6-Carboxy-5,6,7,8-tetrahydropterin <=> 7-Carboxy-7-carbaguanine. 6-Carboxy-5,6,7,8-tetrahydropterin <=> 7-Carboxy-7-carbaguanine + Ammonia (R10002, EC 4.3.99.3). Catalysed by 7-carboxy-7-deazaguanine synthase: JBW_02260.
7. 7-Carboxy-7-carbaguanine <=> 7-Cyano-7-carbaguanine. 2 ATP + Ammonia + 7-Carboxy-7-carbaguanine <=> 2 AMP + 2 Diphosphate + 7-Cyano-7-carbaguanine (R09978, EC 6.3.4.20). Catalysed by 7-cyano-7-deazaguanine synthase: JBW_02368.
8. 7-Cyano-7-carbaguanine <=> 7-Aminomethyl-7-carbaguanine. Reaction R07605. No gene is listed for this step.

## Shikimate pathway, phosphoenolpyruvate + erythrose-4P => chorismate (module M00022, partly present)
1. Phosphoenolpyruvate + D-Erythrose 4-phosphate <=> 2-Dehydro-3-deoxy-D-arabino-heptonate 7-phosphate. Phosphoenolpyruvate + D-Erythrose 4-phosphate + H2O <=> 2-Dehydro-3-deoxy-D-arabino-heptonate 7-phosphate + Orthophosphate (R01826, EC 2.5.1.54). Catalysed by 3-deoxy-7-phosphoheptulonate synthase: JBW_01803, JBW_02821; 3-deoxy-7-phosphoheptulonate synthase / chorismate mutase: JBW_01677.
2. 2-Dehydro-3-deoxy-D-arabino-heptonate 7-phosphate <=> 3-Dehydroquinate. 2-Dehydro-3-deoxy-D-arabino-heptonate 7-phosphate <=> 3-Dehydroquinate + Orthophosphate (R03083, EC 4.2.3.4). Catalysed by 3-dehydroquinate synthase: JBW_02243.
3. 3-Dehydroquinate <=> 3-Dehydroshikimate. 3-Dehydroquinate <=> 3-Dehydroshikimate + H2O (R03084, EC 4.2.1.10). Catalysed by 3-dehydroquinate dehydratase I: JBW_01799.
